One subsystem of 521393.3 (emmamglass/ProbioticsAndWomensHealth), a genome-scale metabolic model of Actinomyces timonensis DSM 23838: 8 reactions and 8 genes.
The model file names no subsystems; reactions are grouped by the subsystem or pathway that their identifiers have in BiGG, VMH, KEGG or MetaCyc, so a group may be only a fragment of its pathway.
Identifiers like actp:B6G06_03985 are KEGG genes, often of other species, which seem to stand in for this genome's matching genes.

- R-S-Cysteinylglycine + H2O <=> R-S-Alanine + Glycine in the cytosol. Cytosol Aminopeptidase (EC 3.4.11.1, 3.4.11.2, 3.4.11.23), encoded by actp:B6G06_03985 or actc:CHIBA101_1809 or actc:CHIBA101_1235.
- Cys-Gly + H2O <=> Glycine + L-Cysteine in the cytosol. L-cysteinylglycine dipeptidase (EC 3.4.11.1, 3.4.11.2, 3.4.11.23), encoded by actp:B6G06_03985 or actc:CHIBA101_1809 or actc:CHIBA101_1235.
- ATP + L-Glutamate + L-Cysteine => gamma-Glutamylcysteine + ADP + Phosphate + H+ in the cytosol. Gamma-Glutamylcysteine Synthetase (EC 6.3.2.2), encoded by actc:CHIBA101_1063.
- NADP + Isocitrate => NADPH + CO2 + 2-Oxoglutarate in the cytosol. Isocitrate Dehydrogenase (Nadp+) (EC 1.1.1.42), encoded by actc:CHIBA101_1877.
- Cadaverine + S-Adenosylmethioninamine <=> Aminopropylcadaverine + H+ + 5-Methylthioadenosine in the cytosol. S-adenosylmethioninamine:cadaverine 3-aminopropyltransferase (EC 2.5.1.16), encoded by tee:Tel_05210.
- H2O2 + 2 GSH => 2 H2O + Oxidized glutathione in the cytosol. GLUTATHIONE PEROXIDASE 6 (EC 1.11.1.9), encoded by labr:CHH27_22520.
- Spermidine + ATP + GSH => Glutathionylspermidine + ADP + Phosphate + H+ in the cytosol. gamma-L-Glutamyl-L-cysteinyl-glycine:spermidine ligase (ADP-forming) (EC 6.3.1.8, 6.3.1.9), encoded by zal:AZF00_15680.
- H2O + Glutathionylspermidine <=> GSH + Spermidine in the cytosol. gamma-L-Glutamyl-L-cysteinyl-glycine:spermidine amidase (EC 3.5.1.-, 3.5.1.78), encoded by zal:AZF00_15680.

Subsystem: Glutathione metabolism